A KEGG organism pathway
Organism: Phenylobacterium zucineum (Prokaryotes > Bacteria > Alphaproteobacteria > Phenylobacterium)
The steps and any description are KEGG's general ones. This genome's genes are matched to them by orthology.

## Reaction sequence 1
Step 1: Sulfate => Adenylyl sulfate. ATP + Sulfate <=> Diphosphate + Adenylyl sulfate (R00529, EC 2.7.7.4). Catalysed by bifunctional enzyme CysN/CysC: PHZ_c2264; sulfate adenylyltransferase subunit 2: cysD (PHZ_c2263).
Step 2: Adenylyl sulfate => 3'-Phosphoadenylyl sulfate. ATP + Adenylyl sulfate <=> ADP + 3'-Phosphoadenylyl sulfate (R00509, EC 2.7.1.25). Catalysed by bifunctional enzyme CysN/CysC: PHZ_c2264.
Step 3: 3'-Phosphoadenylyl sulfate => Sulfite. Thioredoxin + 3'-Phosphoadenylyl sulfate <=> Thioredoxin disulfide + Sulfite + Adenosine 3',5'-bisphosphate (R02021, EC 1.8.4.8). Catalysed by phosphoadenosine phosphosulfate reductase: cysH (PHZ_c2040).
Step 4: Sulfite => Hydrogen sulfide. Hydrogen sulfide + 3 NADP+ + 3 H2O <=> Sulfite + 3 NADPH + 3 H+ (R00858, EC 1.8.1.2). Catalysed by sulfite reductase (NADPH) hemoprotein beta-component: cysI (PHZ_c2042).

## Further reactions
* Hydrogen sulfide => L-Cysteine. O-Acetyl-L-serine + Hydrogen sulfide <=> L-Cysteine + Acetate (R00897, EC 2.5.1.47). Catalysed by cysteine synthase: cysB (PHZ_c1628), cysK (PHZ_c3357).

Name of this pathway: Sulfur cycle - Phenylobacterium zucineum
KEGG pathway pzu01320
Class: Pathway map

## Modules complete in this genome
* Cysteine biosynthesis, serine => cysteine (M00021)
